One subsystem of Path2Models BMID000000142835, a genome-scale metabolic model of Helicobacter pylori (strain 52): 5 reactions and 4 genes.
The model assigns no subsystems; reactions are grouped by the KEGG pathway of their KEGG reaction, so a group may be only a fragment of its pathway. Arrows are two-way because the pipeline did not curate directions.

1. alpha-D-Glucose 6-phosphate ketol-isomerase, EC 5.3.1.9
   beta-D-fructofuranose 6-phosphate(2-) <-> alpha-D-glucose 6-phosphate(2-)  (intracellular)
   Genes: HPKB_1096

2. alpha-D-Glucose 1-phosphate 1,6-phosphomutase, EC 5.4.2.10, 5.4.2.2, 5.4.2.5, 5.4.2.6, 5.4.2.8
   alpha-D-glucose 6-phosphate(2-) <-> alpha-D-glucose 1-phosphate(2-)  (intracellular)
   Genes: HPKB_1211

3. UTP:alpha-D-glucose-1-phosphate uridylyltransferase, EC 2.7.7.9
   H(+) + diphosphate(3-) + UDP-D-glucose(2-) <-> H(+) + UTP (3-) + alpha-D-glucose 1-phosphate(2-)  (intracellular)
   Genes: HPKB_0698

4. ATP:alpha-D-glucose 6-phosphotransferase, EC 2.7.1.1, 2.7.1.2
   H(+) + alpha-D-glucose 6-phosphate(2-) + ADP <-> ATP + alpha-D-glucose  (intracellular)
   Genes: HPKB_1033

5. alpha-D-Glucose 6-phosphate phosphohydrolase, EC 3.1.3.9
   H2O + alpha-D-glucose 6-phosphate(2-) <-> phosphate + alpha-D-glucose  (intracellular)
   Genes: HPKB_1033

Genes: HPKB_1096, HPKB_1211, HPKB_1033, HPKB_0698

Subsystem: Starch and sucrose metabolism